Purine and Pyrimidine Biosynthesis in Lactobacillus lindneri TMW 1 481
Subsystem of EMBL GEMs Lactobacillus lindneri TMW 1 481, a genome-scale metabolic model of Lactobacillus lindneri TMW 1 481. It holds 22 reactions and 17 genes.
The model file names no subsystems; reactions are grouped by the subsystem or pathway that their identifiers have in BiGG, VMH, KEGG or MetaCyc, so a group may be only a fragment of its pathway.

1. Phosphoribosylaminoimidazole carboxylase (mutase rxn), EC 5.4.99.18
   5-amino-1-(5-phospho-D-ribosyl)imidazole-4-carboxylate <-> 5-phosphoribosyl-5-carboxyaminoimidazole  (cytosol)

2. Aspartate carbamoyltransferase, EC 2.1.3.2
   L-Aspartate + Carbamoyl phosphate -> N-Carbamoyl-L-aspartate + H+ + Phosphate  (cytosol)
   Genes: AYR60_RS06445 [WP_054646473_1]

3. Dihydroorotase, EC 3.5.2.3
   (S)-Dihydroorotate + H2O <-> N-Carbamoyl-L-aspartate + H+  (cytosol)

4. CTP synthase (glutamine), EC 6.3.4.2
   ATP + L-Glutamine + H2O + UTP -> ADP + CTP + L-Glutamate + 2 H+ + Phosphate  (cytosol)
   Genes: pyrG [WP_054646728_1]

5. Dihydoorotic acid dehydrogenase  irreversible, EC 1.3.99.11
   (S)-Dihydroorotate + O2 -> Hydrogen peroxide + Orotate  (cytosol)
   Genes: AYR60_RS06450 [WP_065866244_1]

6. Orotate phosphoribosyltransferase, EC 2.4.2.10
   Orotidine 5'-phosphate + Diphosphate <-> Orotate + 5-Phospho-alpha-D-ribose 1-diphosphate  (cytosol)
   Genes: pyrE [WP_054645984_1]

7. Glutamine phosphoribosyldiphosphate amidotransferase, EC 2.4.2.14
   L-Glutamine + H2O + 5-Phospho-alpha-D-ribose 1-diphosphate -> L-Glutamate + Diphosphate + 5-Phospho-beta-D-ribosylamine  (cytosol)
   Genes: purF [WP_056997694_1]

8. Phosphoribosylglycinamide synthase, EC 6.3.4.13
   ATP + Glycine + 5-Phospho-beta-D-ribosylamine <-> ADP + N1-(5-Phospho-D-ribosyl)glycinamide + H+ + Phosphate  (cytosol)
   Genes: purD [WP_054645877_1]

9. Phosphoribosylglycinamide formyltransferase, EC 2.1.2.2
   10-Formyltetrahydrofolate + N1-(5-Phospho-D-ribosyl)glycinamide <-> N2-Formyl-N1-(5-phospho-D-ribosyl)glycinamide + H+ + 5,6,7,8-Tetrahydrofolate  (cytosol)
   Genes: purN [WP_056997693_1]

10. Phosphoribosylformylglycinamidine synthase, EC 6.3.5.3
   ATP + N2-Formyl-N1-(5-phospho-D-ribosyl)glycinamide + L-Glutamine + H2O -> ADP + 2-(Formamido)-N1-(5-phospho-D-ribosyl)acetamidine + L-Glutamate + H+ + Phosphate  (cytosol)

11. Phosphoribosylaminoimidazole synthase, EC 6.3.3.1
   ATP + 2-(Formamido)-N1-(5-phospho-D-ribosyl)acetamidine -> ADP + 5-amino-1-(5-phospho-D-ribosyl)imidazole + 2 H+ + Phosphate  (cytosol)
   Genes: WP_054645879.1

12. Phosphoribosylaminoimidazole carboxylase, EC 6.3.4.18
   5-amino-1-(5-phospho-D-ribosyl)imidazole + ATP + Bicarbonate -> 5-phosphoribosyl-5-carboxyaminoimidazole + ADP + H+ + Phosphate  (cytosol)
   Genes: purK [WP_054645883_1]

13. Phosphoribosylaminoimidazolecarboxamide formyltransferase, EC 2.1.2.3
   10-Formyltetrahydrofolate + 5-Amino-1-(5-Phospho-D-ribosyl)imidazole-4-carboxamide <-> 5-Formamido-1-(5-phospho-D-ribosyl)imidazole-4-carboxamide + 5,6,7,8-Tetrahydrofolate  (cytosol)
   Genes: purH [WP_054645878_1]

14. GMP synthase, EC 6.3.5.2
   ATP + L-Glutamine + H2O + Xanthosine 5'-phosphate -> AMP + L-Glutamate + GMP + 2 H+ + Diphosphate  (cytosol)
   Genes: guaA [WP_065866162_1]

15. Guanylate kinase  GMPdATP, EC 2.7.4.8
   DATP + GMP <-> DADP + GDP  (cytosol)
   Genes: gmk [WP_056997624_1]

16. GMP reductase, EC 1.7.1.7
   GMP + 2 H+ + Nicotinamide adenine dinucleotide phosphate - reduced -> IMP + Nicotinamide adenine dinucleotide phosphate + Ammonium  (cytosol)
   Genes: AYR60_RS01465 [WP_054646497_1]

17. Adenylosuccinate synthase, EC 6.3.4.4
   L-Aspartate + GTP + IMP -> N6-(1,2-Dicarboxyethyl)-AMP + GDP + 2 H+ + Phosphate  (cytosol)
   Genes: AYR60_RS02950 [WP_054645976_1]

18. Adenylsuccinate lyase, EC 4.3.2.2
   N6-(1,2-Dicarboxyethyl)-AMP <-> AMP + Fumarate  (cytosol)
   Genes: purB [WP_054645876_1]

19. Adenylosuccinate lyase, EC 4.3.2.2
   (S)-2-[5-Amino-1-(5-phospho-D-ribosyl)imidazole-4-carboxamido]succinate <-> 5-Amino-1-(5-Phospho-D-ribosyl)imidazole-4-carboxamide + Fumarate  (cytosol)
   Genes: purB [WP_054645876_1]

20. Fumarate dependent DHORD, EC 1.3.98.1
   (S)-Dihydroorotate + Fumarate -> Orotate + Succinate  (cytosol)
   Genes: AYR60_RS06450 [WP_065866244_1]

21. Orotidine-5'-phosphate decarboxylase, EC 4.1.1.23
   H+ + Orotidine 5'-phosphate -> CO2 + UMP  (cytosol)
   Genes: pyrF [WP_054645985_1]

22. Phosphoribosylaminoimidazolesuccinocarboxamide synthase, EC 6.3.2.6
   5-amino-1-(5-phospho-D-ribosyl)imidazole-4-carboxylate + L-Aspartate + ATP -> (S)-2-[5-Amino-1-(5-phospho-D-ribosyl)imidazole-4-carboxamido]succinate + ADP + H+ + Phosphate  (cytosol)
   Genes: AYR60_RS03570 [WP_054645882_1]

Genes: purB, AYR60_RS02950, purH, purK, AYR60_RS06445, pyrG, AYR60_RS06450, purN, gmk, purF, AYR60_RS01465, guaA, pyrF, pyrE, purD, WP_054645879.1, AYR60_RS03570